One subsystem of EX_glc__D_e10.0-EX_gthrd_e16.67Context_Model (extrevaro/e-merlin), a genome-scale metabolic model of Escherichia coli str. K-12 substr. MG1655: 37 reactions and 14 genes.
The model file names no subsystems; reactions are grouped by the subsystem or pathway that their identifiers have in BiGG, VMH, KEGG or MetaCyc, so a group may be only a fragment of its pathway.

1. Acetyl-CoA acyltransferase (hexadecanoyl-CoA), (r)
   3-Oxooctadecanoyl-CoA + Coenzyme A <=> Acetyl-CoA + Palmitoyl-CoA (n-C16:0CoA)  (cytosol)
   Genes: fadI or fadA

2. Acetyl-CoA C-acetyltransferase, EC 2.3.1.9
   2 Acetyl-CoA <=> Acetoacetyl-CoA + Coenzyme A  (cytosol)
   Genes: atoB or fadI or fadA

3. 3-hydroxyacyl-CoA dehydrogenase (acetoacetyl-CoA), EC 1.1.1.35
   Acetoacetyl-CoA + H+ + Nicotinamide adenine dinucleotide - reduced <=> (S)-3-Hydroxybutanoyl-CoA + Nicotinamide adenine dinucleotide  (cytosol)
   Genes: fadJ or fadB

4. 3-hydroxyacyl-CoA dehydratase (3-hydroxybutanoyl-CoA), EC 4.2.1.150, 4.2.1.17, 4.2.1.55
   (S)-3-Hydroxybutanoyl-CoA <=> Crotonoyl-CoA + H2O  (cytosol)
   Genes: fadJ or fadB

5. Acyl-CoA dehydrogenase (butanoyl-CoA), EC 1.3.3.6, 1.3.8.1, 1.3.8.7
   Butanoyl-CoA + Flavin adenine dinucleotide oxidized <=> Crotonoyl-CoA + Flavin adenine dinucleotide reduced  (cytosol)
   Genes: fadE

6. Acetyl-CoA C-acyltransferase (butanoyl-CoA) (r), EC 2.3.1.16, 2.3.1.9
   Acetyl-CoA + Butanoyl-CoA <=> 3-Oxohexanoyl-CoA + Coenzyme A  (cytosol)
   Genes: fadI or fadA

7. 3-hydroxyacyl-CoA dehydrogenase (3-oxohexanoyl-CoA), EC 1.1.1.211, 1.1.1.35
   3-Oxohexanoyl-CoA + H+ + Nicotinamide adenine dinucleotide - reduced <=> (S)-3-Hydroxyhexanoyl-CoA + Nicotinamide adenine dinucleotide  (cytosol)
   Genes: fadJ or fadB

8. 3-hydroxyacyl-CoA dehydratase (3-hydroxyhexanoyl-CoA), EC 4.2.1.17, 4.2.1.74
   (S)-3-Hydroxyhexanoyl-CoA <=> H2O + Trans-Hex-2-enoyl-CoA  (cytosol)
   Genes: fadJ or fadB

9. Acyl-CoA dehydrogenase (hexanoyl-CoA), EC 1.3.99.3
   Flavin adenine dinucleotide oxidized + Hexanoyl-CoA (n-C6:0CoA) <=> Flavin adenine dinucleotide reduced + Trans-Hex-2-enoyl-CoA  (cytosol)
   Genes: fadE

10. Acetyl-CoA C-acyltransferase (hexanoyl-CoA) (r), EC 2.3.1.9
   Acetyl-CoA + Hexanoyl-CoA (n-C6:0CoA) <=> 3-Oxooctanoyl-CoA + Coenzyme A  (cytosol)
   Genes: fadI or fadA

11. 3-hydroxyacyl-CoA dehydrogenase (3-oxooctanoyl-CoA), EC 1.1.1.211, 1.1.1.35
   3-Oxooctanoyl-CoA + H+ + Nicotinamide adenine dinucleotide - reduced <=> (S)-3-Hydroxyoctanoyl-CoA + Nicotinamide adenine dinucleotide  (cytosol)
   Genes: fadJ or fadB

12. 3-hydroxyacyl-CoA dehydratase (3-hydroxyoctanoyl-CoA), EC 4.2.1.17, 4.2.1.74
   (S)-3-Hydroxyoctanoyl-CoA <=> H2O + Trans-Oct-2-enoyl-CoA  (cytosol)
   Genes: fadJ or fadB

13. Acyl-CoA dehydrogenase (octanoyl-CoA), EC 1.3.3.6, 1.3.8.7, 1.3.8.8
   Flavin adenine dinucleotide oxidized + Octanoyl-CoA (n-C8:0CoA) <=> Flavin adenine dinucleotide reduced + Trans-Oct-2-enoyl-CoA  (cytosol)
   Genes: fadE

14. Acetyl-CoA C-acyltransferase (octanoyl-CoA) (r), EC 2.3.1.16, 2.3.1.9
   Acetyl-CoA + Octanoyl-CoA (n-C8:0CoA) <=> 3-Oxodecanoyl-CoA + Coenzyme A  (cytosol)
   Genes: fadI or fadA

15. 3-hydroxyacyl-CoA dehydrogenase (3-oxodecanoyl-CoA), EC 1.1.1.211, 1.1.1.35
   3-Oxodecanoyl-CoA + H+ + Nicotinamide adenine dinucleotide - reduced <=> (S)-3-Hydroxydecanoyl-CoA + Nicotinamide adenine dinucleotide  (cytosol)
   Genes: fadJ or fadB

16. 3-hydroxyacyl-CoA dehydratase (3-hydroxydecanoyl-CoA), EC 4.2.1.17, 4.2.1.74
   (S)-3-Hydroxydecanoyl-CoA <=> Trans-Dec-2-enoyl-CoA + H2O  (cytosol)
   Genes: fadJ or fadB

17. Acyl-CoA dehydrogenase (decanoyl-CoA), EC 1.3.99.3
   Decanoyl-CoA (n-C10:0CoA) + Flavin adenine dinucleotide oxidized <=> Trans-Dec-2-enoyl-CoA + Flavin adenine dinucleotide reduced  (cytosol)
   Genes: fadE

18. Acetyl-CoA C-acyltransferase (decanoyl-CoA) (r), EC 2.3.1.9
   Acetyl-CoA + Decanoyl-CoA (n-C10:0CoA) <=> 3-Oxododecanoyl-CoA + Coenzyme A  (cytosol)
   Genes: fadI or fadA

19. 3-hydroxyacyl-CoA dehydrogenase (3-oxododecanoyl-CoA), EC 1.1.1.211, 1.1.1.35
   3-Oxododecanoyl-CoA + H+ + Nicotinamide adenine dinucleotide - reduced <=> (S)-3-Hydroxydodecanoyl-CoA + Nicotinamide adenine dinucleotide  (cytosol)
   Genes: fadJ or fadB

20. 3-hydroxyacyl-CoA dehydratase (3-hydroxydodecanoyl-CoA), EC 4.2.1.17, 4.2.1.74
   (S)-3-Hydroxydodecanoyl-CoA <=> Trans-Dodec-2-enoyl-CoA + H2O  (cytosol)
   Genes: fadJ or fadB

21. Acyl-CoA dehydrogenase (dodecanoyl-CoA), EC 1.3.3.6, 1.3.8.7, 1.3.8.8
   Dodecanoyl-CoA (n-C12:0CoA) + Flavin adenine dinucleotide oxidized <=> Trans-Dodec-2-enoyl-CoA + Flavin adenine dinucleotide reduced  (cytosol)
   Genes: fadE

22. Acetyl-CoA C-acyltransferase (dodecanoyl-CoA) (r), EC 2.3.1.16, 2.3.1.9
   Acetyl-CoA + Dodecanoyl-CoA (n-C12:0CoA) <=> 3-Oxotetradecanoyl-CoA + Coenzyme A  (cytosol)
   Genes: fadI or fadA

23. 3-hydroxyacyl-CoA dehydrogenase (3-oxotetradecanoyl-CoA), EC 1.1.1.211, 1.1.1.35
   3-Oxotetradecanoyl-CoA + H+ + Nicotinamide adenine dinucleotide - reduced <=> (S)-3-Hydroxytetradecanoyl-CoA + Nicotinamide adenine dinucleotide  (cytosol)
   Genes: fadJ or fadB

24. 3-hydroxyacyl-CoA dehydratase (3-hydroxytetradecanoyl-CoA), EC 4.2.1.17, 4.2.1.74
   (S)-3-Hydroxytetradecanoyl-CoA <=> H2O + Trans-Tetradec-2-enoyl-CoA  (cytosol)
   Genes: fadJ or fadB

25. Acyl-CoA dehydrogenase (tetradecanoyl-CoA), EC 1.3.3.6, 1.3.8.7, 1.3.8.8
   Flavin adenine dinucleotide oxidized + Tetradecanoyl-CoA (n-C14:0CoA) <=> Flavin adenine dinucleotide reduced + Trans-Tetradec-2-enoyl-CoA  (cytosol)
   Genes: fadE

26. Acetyl-CoA C-acyltransferase (tetradecanoyl-CoA) (r), EC 2.3.1.155, 2.3.1.16, 2.3.1.9
   Acetyl-CoA + Tetradecanoyl-CoA (n-C14:0CoA) <=> 3-Oxohexadecanoyl-CoA + Coenzyme A  (cytosol)
   Genes: fadI or fadA

27. 3-hydroxyacyl-CoA dehydrogenase (3-oxohexadecanoyl-CoA), EC 1.1.1.211, 1.1.1.35
   3-Oxohexadecanoyl-CoA + H+ + Nicotinamide adenine dinucleotide - reduced <=> (S)-3-Hydroxyhexadecanoyl-CoA + Nicotinamide adenine dinucleotide  (cytosol)
   Genes: fadJ or fadB

28. 3-hydroxyacyl-CoA dehydratase (3-hydroxyhexadecanoyl-CoA), EC 4.2.1.17, 4.2.1.74
   (S)-3-Hydroxyhexadecanoyl-CoA <=> H2O + Trans-Hexadec-2-enoyl-CoA  (cytosol)
   Genes: fadJ or fadB

29. Acyl-CoA dehydrogenase (hexadecanoyl-CoA), EC 1.3.3.6, 1.3.8.7, 1.3.8.8
   Flavin adenine dinucleotide oxidized + Palmitoyl-CoA (n-C16:0CoA) <=> Flavin adenine dinucleotide reduced + Trans-Hexadec-2-enoyl-CoA  (cytosol)
   Genes: fadE

30. 3-cis-2-trans-enoyl-CoA isomerase, EC 5.3.3.8
   Hexadecenoyl-CoA (n-C16:1CoA) <=> Trans-Hexadec-2-enoyl-CoA  (cytosol)
   Genes: fadB

31. Acetyl-CoA carboxylase, EC 6.4.1.2
   Acetyl-CoA + ATP C10H12N5O13P3 + Bicarbonate => ADP C10H12N5O10P2 + H+ + Malonyl CoA C24H33N7O19P3S + Phosphate  (cytosol)
   Genes: accA and accD and accB and accC

32. Malonyl-CoA-ACP transacylase, EC 2.3.1.-, 2.3.1.0, 2.3.1.39
   Acyl carrier protein + Malonyl CoA C24H33N7O19P3S <=> Coenzyme A + Malonyl-[acyl-carrier protein]  (cytosol)
   Genes: fabD and acpP

33. Beta-ketoacyl-ACP synthase, EC 2.3.1.-, 2.3.1.179, 2.3.1.180
   Acetyl-ACP + H+ + Malonyl-[acyl-carrier protein] => Acyl carrier protein + Acetoacetyl-ACP + CO2  (cytosol)
   Genes: fabF or fabB

34. Malonyl-ACP decarboxylase, EC 2.3.1, 4.1.1.87
   H+ + Malonyl-[acyl-carrier protein] => Acetyl-ACP + CO2  (cytosol)
   Genes: fabB

35. 3-cis-2-trans-enoyl-CoA isomerase, EC 5.3.3.8
   Octadecenoyl-CoA (n-C18:1CoA) <=> Trans-Octadec-2-enoyl-CoA  (cytosol)
   Genes: fadB

36. 3-hydroxyacyl-CoA dehydratase (3-hydroxyoctadecanoyl-CoA), EC 4.2.1.134, 4.2.1.17
   (S)-3-Hydroxyoctadecanoyl-CoA <=> H2O + Trans-Octadec-2-enoyl-CoA  (cytosol)
   Genes: fadJ or fadB

37. 3-hydroxyacyl-CoA dehydrogenase (3-oxooctadecanoyl-CoA), peroxisomal, EC 1.1.1.35
   3-Oxooctadecanoyl-CoA + H+ + Nicotinamide adenine dinucleotide - reduced <=> (S)-3-Hydroxyoctadecanoyl-CoA + Nicotinamide adenine dinucleotide  (cytosol)
   Genes: fadJ or fadB

Subsystem: Membrane Lipid Metabolism